Reactions with no subsystem in Firmicutes bacterium CAG:646 (metagenomic species pangenome msp_0625) (part 1 of 3)
Subsystem of Gut microbiome atlas model msp_0625, a genome-scale metabolic model of Firmicutes bacterium CAG:646 (metagenomic species pangenome msp_0625). It holds 459 reactions.

- NADH + H+ + CoA-disulfide => NAD + 2 CoA in the cytosol. CoA:NAD+ oxidoreductase (EC 1.8.1.14), no gene assigned.
- Phosphate + PPi => H2O + Triphosphate in the cytosol. Triphosphate phosphohydrolase (EC 3.6.1.25, 3.6.1.1), no gene assigned.
- ADP + H+ + Triphosphate => ATP + PPi in the cytosol. ATP:polyphosphate phosphotransferase (EC 2.7.4.1), no gene assigned.
- AMP + H+ + Triphosphate <=> ADP + PPi in the cytosol. adenylate kinase (Inorganic triphosphate) (EC 2.7.4.3), no gene assigned.
- H2O + Adenosine 3-5-bisphosphate => Phosphate + AMP + H+ in the cytosol. Adenosine 3',5'-bisphosphate 3'(2')-phosphohydrolase (EC 3.1.3.7), no gene assigned.
- NH3 + S-Inosyl-L-homocysteine => H2O + S-Adenosyl-homocysteine + H+ in the cytosol. S-Adenosyl-L-homocysteine aminohydrolase (EC 3.5.4.28), no gene assigned.
- 2 S-Adenosyl-L-methionine + 2 H+ + Uroporphyrin III <=> 2 S-Adenosyl-homocysteine + Sirohydrochlorin in the cytosol. S-Adenosyl-L-methionine:uroporphyrin-III C-methyltransferase (EC 2.1.1.107), no gene assigned.
- S-Adenosyl-L-methionine + Cobalt-precorrin 2 <=> S-Adenosyl-homocysteine + H+ + Cobalt-precorrin 3 in the cytosol. S-adenosyl-L-methionine:cobalt-factor-II C20-methyltransferase (EC 2.1.1.151), no gene assigned.
- 2 S-Adenosyl-L-methionine + UroporphyrinogenIII <=> 2 S-Adenosyl-homocysteine + 4 H+ + Sirohydrochlorin in the cytosol. uroporphyrinogen methyltransferase (EC 2.1.1.107), no gene assigned.
- Fe2+ + Sirohydrochlorin <=> 2 H+ + Siroheme in the cytosol. sirohydrochlorin ferrochelatase, no gene assigned.
- 54.613 H2O + 59.98 ATP + 0.001787 NAD + 4.5e-05 NADH + 0.000335 NADPH + 0.000112 NADP + 0.000168 CoA + 0.01128 NH3 + 0.000223 FAD + 0.000223 Pyridoxal phosphate + 0.000223 S-Adenosyl-L-methionine + 0.000279 Acetyl-CoA + 0.2557 L-Glutamate + 0.000223 Heme + 0.003008 Mn2+ + 0.5953 Glycine + 0.003008 Zn2+ + 0.4991 L-Alanine + 0.2091 GTP + 0.3334 L-Lysine + 0.2342 L-Aspartate + 0.000223 GSH + 0.00376 Sulfate + 0.2874 L-Arginine + 0.1298 CTP + 0.2557 L-Glutamine + 0.2097 L-Serine + 0.000223 TPP + 0.003008 Cu2+ + 0.1493 L-Methionine + 0.1401 UTP + 0.004512 Ca2+ + 0.05523 L-Tryptophan + 0.18 L-Phenylalanine + 0.134 L-Tyrosine + 3.1e-05 Malonyl-CoA + 9.8e-05 Succinyl-CoA + 0.08899 L-Cysteine + 0.000223 Tetrahydrofolate + 0.004512 Cl- + 0.4378 L-Leucine + 0.02481 dATP + 0.03327 Putrescine + 0.0921 L-Histidine + 0.000223 5-10-Methylenetetrahydrofolate + 0.2148 L-Proline + 0.2342 L-Asparagine + 0.003008 Co2+ + 0.4119 L-Valine + 0.2465 L-Threonine + 0.000223 10-Formyltetrahydrofolate + 0.000223 Chorismate + 0.000223 Riboflavin + 0.02561 dGTP + 0.007519 Mg + 0.006744 Spermidine + 0.2823 L-Isoleucine + 0.000223 5-Methyltetrahydrofolate + 0.02561 dCTP + 0.02481 TTP + 0.000223 Siroheme + 5.5e-05 Bactoprenyl diphosphate + 0.006767 Fe2+ + 0.006767 fe3 + 0.001345 two linked disacharide tripeptide murein units (uncrosslinked, middle of chain) + 0.000605 two disacharide linked murein units, tripeptide crosslinked tetrapeptide (A2pm->D-ala) (middle of chain) + 0.005381 two linked disacharide tetrapeptide murein units (uncrosslinked, middle of chain) + 0.005448 two disacharide linked murein units, tetrapeptide corsslinked tetrapeptide (A2pm->D-ala) (middle of chain) + 0.000673 three disacharide linked murein units (tetrapeptide crosslinked tetrapeptide (A2pm->D-ala) & tetrapeptide corsslinked tetrapeptide (A2pm->D-ala)) (middle of chain) => 59.81 ADP + 58.8062 Phosphate + 0.7498 PPi + 59.81 H+ + Biomass in the cytosol. Biomass_Bacteria, no gene assigned.
- ATP + D-Fructose => ADP + D-fructose-6-phosphate in the cytosol. ATP:D-fructose 6-phosphotransferase (EC 2.7.1.1, 2.7.1.4), no gene assigned.
- PPi + D-fructose-6-phosphate => Phosphate + H+ + D-fructose-1,6-bisphosphate in the cytosol. Pyrophosphate:D-fructose-6-phosphate 1-phosphotransferase (EC 2.7.1.90), no gene assigned.
- CTP + D-fructose-6-phosphate => CDP + D-fructose-1,6-bisphosphate in the cytosol. CTP:D-fructose-6-phosphate 1-phosphotransferase (EC 2.7.1.11), no gene assigned.
- Phosphoenolpyruvate + CDP => Pyruvate + CTP in the cytosol. CTP:pyruvate O2-phosphotransferase (EC 2.7.1.40), no gene assigned.
- H2O + Cystathionine <=> NH3 + Pyruvate + Homocysteine in the cytosol. Cystathionine L-homocysteine-lyase (deaminating) (EC 4.4.1.8), no gene assigned.
- TPP + ALCTT <=> Pyruvate + 2-Hydroxyethyl-ThPP in the cytosol. 2-Acetolactate pyruvate-lyase (carboxylating) (EC 2.2.1.6), no gene assigned.
- CoA + Pyruvate + Oxidizedferredoxin => CO2 + Acetyl-CoA + H+ + Reducedferredoxin in the cytosol. rxn05938 (EC 1.2.7.1), no gene assigned.
- Acetyl-CoA + Maltose => CoA + Acetyl-maltose in the cytosol. Acetyl-CoA:maltose O-acetyltransferase (EC 2.3.1.79), no gene assigned.
- Acetyl-CoA + Chloramphenicol => CoA + Chloramphenicol 3-acetate in the cytosol. Acetyl-CoA:chloramphenicol O3-acetyltransferase (EC 2.3.1.28), no gene assigned.
- Acetyl-CoA + beta-D-Galactoside => CoA + 6-Acetyl-beta-D-galactoside in the cytosol. Acyl-CoA:beta-D-galactoside 6-acetyltransferase (EC 2.3.1.18), no gene assigned.
- Acetyl-CoA + Carboxybiotin-carboxyl-carrier protein => Malonyl-CoA + Holo-[carboxylase] in the cytosol. Acetyl-CoA:carbon-dioxide ligase (ADP-forming) (EC 6.4.1.2), no gene assigned.
- ATP + H2CO3 + Holo-[carboxylase] <=> ADP + Phosphate + H+ + Carboxybiotin-carboxyl-carrier protein in the cytosol. biotin-carboxyl-carrier-protein:carbon-dioxide ligase (ADP-forming) (EC 6.3.4.14), no gene assigned.
- Acetyl-CoA + Heparan sulfate alpha-D-glucosaminide <=> CoA + Heparan sulfate N-acetyl-alpha-D-glucosaminide in the cytosol. Acetyl-CoA:heparan-alpha-D-glucosaminide N-acetyltransferase (EC 2.3.1.78), no gene assigned.
- Acetyl-CoA + D-Glucose => CoA + 6-Acetyl-D-glucose in the cytosol. D-glucose O-acetyltransferase (EC 2.3.1.79), no gene assigned.
- Acetyl-CoA + Spermidine => CoA + H+ + N8-Acetylspermidine in the cytosol. Spermidine acetyltransferase (N8) (EC 2.3.1.57), no gene assigned.
- 2 Acetyl-CoA + Spermine => 2 CoA + 2 H+ + N1,N12-Diacetylspermine in the cytosol. Spermidine acetyltransferase (spermine) (EC 2.3.1.57), no gene assigned.
- Acetyl-CoA + 2-Oxoglutarate => CoA + H+ + trans-homoaconitate in the cytosol. alpha-ketoglutarate:CoA ligase (EC 4.1.3.-), no gene assigned.
- Acetyl-CoA + Phosphinothricin <=> CoA + N-Acetylphinothricin in the cytosol. acetyl-CoA:phosphinothricin N-acetyltransferase (EC 2.3.1.183), no gene assigned.
- 2 L-Glutamate + Oxidizedferredoxin <=> 2-Oxoglutarate + L-Glutamine + 2 H+ + Reducedferredoxin in the cytosol. L-Glutamate:ferredoxin oxidoreductase (transaminating) (EC 1.4.7.1), no gene assigned.
- 2-Oxoglutarate + 4-Hydroxy-L-glutamate <=> L-Glutamate + 4-Hydroxy-2-oxoglutarate in the cytosol. 4-Hydroxy-L-glutamate:2-oxoglutarate aminotransferase (EC 2.6.1.23, 2.6.1.1), no gene assigned.
- ATP + L-Glutamate + 10-Formyltetrahydrofolate => ADP + Phosphate + H+ + 10-Formyl-THF-L-glutamate in the cytosol. 10-Formyltetrahydrofolate:L-glutamate ligase (ADP-forming) (EC 6.3.2.12, 6.3.2.17), no gene assigned.
- ATP + L-Glutamate + 10-Formyl-THF-L-glutamate => ADP + Phosphate + H+ + 10-Formyl-THF-polyglutamate in the cytosol. 10-Formyltetrahydrofolyl L-glutamate:L-glutamate gamma-ligase (EC 6.3.2.17), no gene assigned.
- NADPH + CO2 + 2-Oxoglutarate => NADP + 2 H+ + Oxalosuccinate in the cytosol. Oxalosuccinate:NADP+ oxidoreductase (decarboxylating) (EC 1.1.1.42), no gene assigned.
- CO2 + H+ + Succinyl-CoA + Reducedferredoxin <=> CoA + 2-Oxoglutarate + Oxidizedferredoxin in the cytosol. 2-oxoglutarate synthase (rev) (EC 1.2.7.3), no gene assigned.
- NADH + 2-Oxoglutarate + H+ => NAD + 2-Hydroxyglutarate in the cytosol. rxn11732 (EC 1.1.1.95), no gene assigned.
- 2 Oxidizedferredoxin + H2 => 2 H+ + 2 Reducedferredoxin in the cytosol. Reduced ferredoxin:H+ oxidoreductase (EC 1.12.7.2), no gene assigned.
- NADP + H+ + Reducedferredoxin <=> NADPH + Oxidizedferredoxin in the cytosol. Ferredoxin:NADP+ oxidoreductase (EC 1.18.1.2), no gene assigned.
- CoA + 2-Oxobutyrate + Oxidizedferredoxin <=> CO2 + H+ + Propionyl-CoA + Reducedferredoxin in the cytosol. 2-oxobutanoate:ferredoxin 2-oxidoreductase (CoA-propionylating) (EC 1.2.7.1, 1.2.7.2), no gene assigned.
- CO2 + H+ + S-2-(Indol-3-yl)acetyl-CoA + Reducedferredoxin => CoA + Indolepyruvate + Oxidizedferredoxin in the cytosol. 3-(indol-3-yl)pyruvate:ferredoxin oxidoreductase (EC 1.2.7.8), no gene assigned.
- Pyruvate + H+ + Protein N-pros-phosphohistidine => Phosphoenolpyruvate + Protein histidine in the cytosol. Phosphoenolpyruvate:protein-L-histidine N-pros-phosphotransferase (EC 2.7.3.9), no gene assigned.
- UDP + Phosphoenolpyruvate => Pyruvate + UTP in the cytosol. UTP:pyruvate O2-phosphotransferase (EC 2.7.1.40), no gene assigned.
- CoA + Pyruvate + FMN + H+ => CO2 + Acetyl-CoA + FMNH2 in the cytosol. PDH2 (EC 1.2.7.1), no gene assigned.
- 5-10-Methylenetetrahydrofolate + dUMP + FMNH2 <=> FMN + Tetrahydrofolate + dTMP in the cytosol. TMDSf (EC 2.1.1.45), no gene assigned.
- NAD + Tetrahydrofolate => NADH + 3 H+ + Folate in the cytosol. 5,6,7,8-Tetrahydrofolate:NAD+ oxidoreductase (EC 1.5.1.3), no gene assigned.
- NADP + Tetrahydrofolate => NADPH + 3 H+ + Folate in the cytosol. 5,6,7,8-Tetrahydrofolate:NADP+ oxidoreductase (EC 1.5.1.3), no gene assigned.
- H2O + Pyruvate + Glyceraldehyde3-phosphate => Phosphate + CO2 + 1-Deoxy-D-xylulose in the cytosol. Hypothetical enzyme, no gene assigned.
- L-Tyrosine + L-Cysteine + 1-Deoxy-D-xylulose => H2O + CO2 + NH3 + Pyruvate + 2 H+ + 4-Methyl-5--2-hydroxyethyl-thiazole + 4-Hydroxy-benzylalcohol in the cytosol. thiazole synthesis from xylulose, no gene assigned.
- Pyruvate + dCTP <=> Phosphoenolpyruvate + dCDP in the cytosol. rxn90004 (EC 2.7.1.40), no gene assigned.
- Phosphoenolpyruvate + IDP => Pyruvate + ITP in the cytosol. ITP:pyruvate O2-phosphotransferase (EC 2.7.1.40), no gene assigned.
- Pyruvate + TTP <=> Phosphoenolpyruvate + dTDP in the cytosol. rxn90005 (EC 2.7.1.40), no gene assigned.
- ITP + D-fructose-6-phosphate => IDP + D-fructose-1,6-bisphosphate in the cytosol. ITP:D-fructose-6-phosphate 1-phosphotransferase (EC 2.7.1.11), no gene assigned.
- AMP + ITP <=> ADP + IDP in the cytosol. adentylate kinase (ITP) (EC 2.7.4.3), no gene assigned.
- ITP + Sedoheptulose7-phosphate => IDP + Sedoheptulose 1,7-bisphosphate in the cytosol. ITP:Sedoheptulose 7-phosphate 1-phosphotransferase (EC 2.7.1.11), no gene assigned.
- NAD + 4-Hydroxy-benzylalcohol <=> NADH + H+ + p-Hydroxybenzaldehyde in the cytosol. 4-hydroxy-benzyl-alcohol dehydrogenase, no gene assigned.
- UTP + D-fructose-6-phosphate => UDP + D-fructose-1,6-bisphosphate in the cytosol. UTP:D-fructose-6-phosphate 1-phosphotransferase (EC 2.7.1.11), no gene assigned.
- UTP + Sedoheptulose7-phosphate => UDP + Sedoheptulose 1,7-bisphosphate in the cytosol. UTP:Sedoheptulose 7-phosphate 1-phosphotransferase (EC 2.7.1.11), no gene assigned.
- UTP + N-Acetyl-D-glucosamine1-phosphate <=> PPi + UDP-N-acetyl-D-galactosamine in the cytosol. UDP-N-acetylglucosamine diphosphorylase (EC 2.7.7.23), no gene assigned.
- 2-Oxobutyrate + 2-Hydroxyethyl-ThPP => TPP + 2-Aceto-2-hydroxybutanoate in the cytosol. (S)-2-Aceto-2-hydroxybutanoate pyruvate-lyase (carboxylating) (EC 2.2.1.6), no gene assigned.
- TPP + D-Xylulose5-phosphate <=> Glyceraldehyde3-phosphate + 2-(1,2-Dihydroxyethyl)-TPP in the cytosol. D-xylulose-5-phosphate:thiamin diphosphate (EC 2.2.1.1, 2.2.1.3), no gene assigned.
- TPP + Sedoheptulose7-phosphate <=> ribose-5-phosphate + 2-(1,2-Dihydroxyethyl)-TPP in the cytosol. D-Sedoheptulose-7-phosphate:thiamin diphosphate (EC 2.2.1.1), no gene assigned.
- CTP + Sedoheptulose7-phosphate => CDP + Sedoheptulose 1,7-bisphosphate in the cytosol. CTP:Sedoheptulose 7-phosphate 1-phosphotransferase (EC 2.7.1.11), no gene assigned.
- CTP + 1,2-didodecanoyl-sn-glycerol 3-phosphate <=> PPi + CDP-1,2-didodecanoylglycerol in the cytosol. CDP-diacylglycerol synthetase (n-C12:0) (EC 2.7.7.41), no gene assigned.
- Glycerol-3-phosphate + CDP-1,2-didodecanoylglycerol <=> CMP + Phosphatidylglycerophosphate didodecanoyl in the cytosol. Phosphatidylglycerol synthase (n-C12:0) (EC 2.7.8.5), no gene assigned.
- L-Serine + CDP-1,2-didodecanoylglycerol => CMP + H+ + phosphatidylserine didodecanoyl in the cytosol. Phosphatidylserine syntase (n-C12:0) (EC 2.7.8.8), no gene assigned.
- 2 H+ + phosphatidylserine didodecanoyl <=> CO2 + phosphatidylethanolamine didodecanoyl in the cytosol. Phosphatidylserine decarboxylase (n-C12:0) (EC 4.1.1.65), no gene assigned.
- CTP + 1,2-ditetradecanoyl-sn-glycerol 3-phosphate <=> PPi + CDP-1,2-ditetradecanoylglycerol in the cytosol. CDP-diacylglycerol synthetase (n-C14:0) (EC 2.7.7.41), no gene assigned.
- Glycerol-3-phosphate + CDP-1,2-ditetradecanoylglycerol <=> CMP + Phosphatidylglycerophosphate ditetradecanoyl in the cytosol. Phosphatidylglycerol synthase (n-C14:0) (EC 2.7.8.5), no gene assigned.
- L-Serine + CDP-1,2-ditetradecanoylglycerol => CMP + H+ + phosphatidylserine ditetradecanoyl in the cytosol. Phosphatidylserine syntase (n-C14:0) (EC 2.7.8.8), no gene assigned.
- 2 H+ + phosphatidylserine ditetradecanoyl <=> CO2 + phosphatidylethanolamine ditetradecanoyl in the cytosol. Phosphatidylserine decarboxylase (n-C14:0) (EC 4.1.1.65), no gene assigned.
- CTP + 1,2-ditetradec-7-enoyl-sn-glycerol 3-phosphate <=> PPi + CDP-1,2-ditetradec-7-enoylglycerol in the cytosol. CDP-diacylglycerol synthetase (n-C14:1) (EC 2.7.7.41), no gene assigned.
- Glycerol-3-phosphate + CDP-1,2-ditetradec-7-enoylglycerol <=> CMP + Phosphatidylglycerophosphate ditetradec-7-enoyl in the cytosol. Phosphatidylglycerol synthase (n-C14:1) (EC 2.7.8.5), no gene assigned.
- L-Serine + CDP-1,2-ditetradec-7-enoylglycerol => CMP + H+ + phosphatidylserine ditetradec-7-enoyl in the cytosol. Phosphatidylserine syntase (n-C14:1) (EC 2.7.8.8), no gene assigned.
- 2 H+ + phosphatidylserine ditetradec-7-enoyl <=> CO2 + phosphatidylethanolamine ditetradec-7-enoyl in the cytosol. Phosphatidylserine decarboxylase (n-C14:1) (EC 4.1.1.65), no gene assigned.
- CTP + 1,2-dihexadecanoyl-sn-glycerol 3-phosphate <=> PPi + CDP-1,2-dihexadecanoylglycerol in the cytosol. CDP-diacylglycerol synthetase (n-C16:0) (EC 2.7.7.41), no gene assigned.
- Glycerol-3-phosphate + CDP-1,2-dihexadecanoylglycerol => CMP + Phosphatidylglycerophosphate dihexadecanoyl in the cytosol. Phosphatidylglycerol synthase (n-C16:0) (EC 2.7.8.5), no gene assigned.
- L-Serine + CDP-1,2-dihexadecanoylglycerol => CMP + H+ + phosphatidylserine dihexadecanoyl in the cytosol. Phosphatidylserine syntase (n-C16:0) (EC 2.7.8.8), no gene assigned.
- 2 H+ + phosphatidylserine dihexadecanoyl <=> CO2 + phosphatidylethanolamine dihexadecanoyl in the cytosol. Phosphatidylserine decarboxylase (n-C16:0) (EC 4.1.1.65), no gene assigned.
- CTP + 1,2-dihexadec-9-enoyl-sn-glycerol 3-phosphate <=> PPi + CDP-1,2-dihexadec-9-enoylglycerol in the cytosol. CDP-diacylglycerol synthetase (n-C16:1) (EC 2.7.7.41), no gene assigned.
- Glycerol-3-phosphate + CDP-1,2-dihexadec-9-enoylglycerol <=> CMP + Phosphatidylglycerophosphate dihexadec-9-enoyl in the cytosol. Phosphatidylglycerol synthase (n-C16:1) (EC 2.7.8.5), no gene assigned.
- L-Serine + CDP-1,2-dihexadec-9-enoylglycerol => CMP + H+ + phosphatidylserine dihexadec-9-enoyl in the cytosol. Phosphatidylserine syntase (n-C16:1) (EC 2.7.8.8), no gene assigned.
- 2 H+ + phosphatidylserine dihexadec-9-enoyl <=> CO2 + phosphatidylethanolamine dihexadec-9enoyl in the cytosol. Phosphatidylserine decarboxylase (n-C16:1) (EC 4.1.1.65), no gene assigned.
- CTP + 1,2-dioctadecanoyl-sn-glycerol 3-phosphate <=> PPi + CDP-1,2-dioctadecanoylglycerol in the cytosol. CDP-diacylglycerol synthetase (n-C18:0) (EC 2.7.7.41), no gene assigned.
- Glycerol-3-phosphate + CDP-1,2-dioctadecanoylglycerol <=> CMP + Phosphatidylglycerophosphate dioctadecanoyl in the cytosol. Phosphatidylglycerol synthase (n-C18:0) (EC 2.7.8.5), no gene assigned.
- L-Serine + CDP-1,2-dioctadecanoylglycerol => CMP + H+ + phosphatidylserine dioctadecanoyl in the cytosol. Phosphatidylserine syntase (n-C18:0) (EC 2.7.8.8), no gene assigned.
- 2 H+ + phosphatidylserine dioctadecanoyl <=> CO2 + phosphatidylethanolamine dioctadecanoyl in the cytosol. Phosphatidylserine decarboxylase (n-C18:0) (EC 4.1.1.65), no gene assigned.
- CTP + 1,2-dioctadec-11-enoyl-sn-glycerol 3-phosphate <=> PPi + CDP-1,2-dioctadec-11-enoylglycerol in the cytosol. CDP-diacylglycerol synthetase (n-C18:1) (EC 2.7.7.41), no gene assigned.
- Glycerol-3-phosphate + CDP-1,2-dioctadec-11-enoylglycerol <=> CMP + Phosphatidylglycerophosphate dioctadec-11-enoyl in the cytosol. Phosphatidylglycerol synthase (n-C18:1) (EC 2.7.8.5), no gene assigned.
- L-Serine + CDP-1,2-dioctadec-11-enoylglycerol => CMP + H+ + phosphatidylserine dioctadec-11-enoyl in the cytosol. Phosphatidylserine syntase (n-C18:1) (EC 2.7.8.8), no gene assigned.
- 2 H+ + phosphatidylserine dioctadec-11-enoyl <=> CO2 + phosphatidylethanolamine dioctadec-11-enoyl in the cytosol. Phosphatidylserine decarboxylase (n-C18:1) (EC 4.1.1.65), no gene assigned.
- CTP + flavodoxin (reduced) <=> H2O + dCTP + flavodoxin (oxidized) in the cytosol. ribonucleoside-triphosphate reductase (CTP) (flavodoxin), no gene assigned.
- NADPH + H+ + flavodoxin (oxidized) <=> NADP + flavodoxin (reduced) in the cytosol. flavodoxin reductase (NADPH) (EC 1.18.1.2), no gene assigned.
- ATP + flavodoxin (reduced) <=> H2O + dATP + flavodoxin (oxidized) in the cytosol. ribonucleoside-triphosphate reductase (ATP) (flavodoxin), no gene assigned.
- H+ + dATP + 3-Phosphoglycerate <=> dADP + 1,3-Bisphospho-D-glycerate in the cytosol. rxn90003 (EC 2.7.2.3), no gene assigned.
- H+ + 3-Phosphoglycerate + dGTP <=> 1,3-Bisphospho-D-glycerate + dGDP in the cytosol. rxn90002 (EC 2.7.2.3), no gene assigned.
- CTP + Mevalonic acid => CDP + 5-phosphomevalonate in the cytosol. mevalonate kinase (ctp) (EC 2.7.1.36), no gene assigned.
- CTP + L-Cysteine + 4-phosphopantothenate => Phosphate + H+ + CDP + (R)-4'-Phosphopantothenoyl-L-cysteine in the cytosol. phosphopantothenate-cysteine ligase (EC 6.3.2.5), no gene assigned.
- CTP + 1,2-diisoheptadecanoyl-sn-glycerol 3-phosphate <=> PPi + CDP-1,2-diisoheptadecanoylglycerol in the cytosol. isoheptadecanoyl-phosphatidate cytidylyltransferase (EC 2.7.7.41), no gene assigned.
- L-Serine + CDP-1,2-diisoheptadecanoylglycerol => CMP + H+ + Diisoheptadecanoylphosphatidylserine in the cytosol. isoheptadecanoyl-CDPdiacylglycerol-serine O-phosphatidyltransferase (EC 2.7.8.8), no gene assigned.
- Glycerol-3-phosphate + CDP-1,2-diisoheptadecanoylglycerol => CMP + Diisoheptadecanoylphosphatidylglycerophosphate in the cytosol. isoheptadecanoyl-CDPdiacylglycerol:sn-glycerol-3-phosphate 3-phosphatidyltransferase (EC 2.7.8.5), no gene assigned.
- CTP + 1,2-dianteisoheptadecanoyl-sn-glycerol 3-phosphate <=> PPi + CDP-1,2-dianteisoheptadecanoylglycerol in the cytosol. anteisoheptadecanoyl-phosphatidate cytidylyltransferase (EC 2.7.7.41), no gene assigned.
- L-Serine + CDP-1,2-dianteisoheptadecanoylglycerol => CMP + H+ + Dianteisoheptadecanoylphosphatidylserine in the cytosol. anteisoheptadecanoyl-CDPdiacylglycerol-serine O-phosphatidyltransferase (EC 2.7.8.8), no gene assigned.
- Glycerol-3-phosphate + CDP-1,2-dianteisoheptadecanoylglycerol => CMP + Dianteisoheptadecanoylphosphatidylglycerophosphate in the cytosol. anteisoheptadecanoyl-CDPdiacylglycerol:sn-glycerol-3-phosphate 3-phosphatidyltransferase (EC 2.7.8.5), no gene assigned.
- CTP + 1,2-diisotetradecanoyl-sn-glycerol 3-phosphate <=> PPi + CDP-1,2-diisotetradecanoylglycerol in the cytosol. isotetradecanoyl-phosphatidate cytidylyltransferase (EC 2.7.7.41), no gene assigned.
- L-Serine + CDP-1,2-diisotetradecanoylglycerol => CMP + H+ + Diisotetradecanoylphosphatidylserine in the cytosol. isotetradecanoyl-CDPdiacylglycerol-serine O-phosphatidyltransferase (EC 2.7.8.8), no gene assigned.
- Glycerol-3-phosphate + CDP-1,2-diisotetradecanoylglycerol => CMP + Diisotetradecanoylphosphatidylglycerophosphate in the cytosol. isotetradecanoyl-CDPdiacylglycerol:sn-glycerol-3-phosphate 3-phosphatidyltransferase (EC 2.7.8.5), no gene assigned.
- CTP + 1,2-diisopentadecanoyl-sn-glycerol 3-phosphate <=> PPi + CDP-1,2-diisopentadecanoylglycerol in the cytosol. isopentadecanoyl-phosphatidate cytidylyltransferase (EC 2.7.7.41), no gene assigned.
- L-Serine + CDP-1,2-diisopentadecanoylglycerol => CMP + H+ + Diisopentadecanoylphosphatidylserine in the cytosol. isopentadecanoyl-CDPdiacylglycerol-serine O-phosphatidyltransferase (EC 2.7.8.8), no gene assigned.
- Glycerol-3-phosphate + CDP-1,2-diisopentadecanoylglycerol => CMP + Diisopentadecanoylphosphatidylglycerophosphate in the cytosol. isopentadecanoyl-CDPdiacylglycerol:sn-glycerol-3-phosphate 3-phosphatidyltransferase (EC 2.7.8.5), no gene assigned.
- CTP + 1,2-dianteisopentadecanoyl-sn-glycerol 3-phosphate <=> PPi + CDP-1,2-dianteisopentadecanoylglycerol in the cytosol. anteisopentadecanoyl-phosphatidate cytidylyltransferase (EC 2.7.7.41), no gene assigned.
- L-Serine + CDP-1,2-dianteisopentadecanoylglycerol => CMP + H+ + Dianteisopentadecanoylphosphatidylserine in the cytosol. anteisopentadecanoyl-CDPdiacylglycerol-serine O-phosphatidyltransferase (EC 2.7.8.8), no gene assigned.
- Glycerol-3-phosphate + CDP-1,2-dianteisopentadecanoylglycerol => CMP + Dianteisopentadecanoylphosphatidylglycerophosphate in the cytosol. anteisopentadecanoyl-CDPdiacylglycerol:sn-glycerol-3-phosphate 3-phosphatidyltransferase (EC 2.7.8.5), no gene assigned.
- CTP + 1,2-diisohexadecanoyl-sn-glycerol 3-phosphate <=> PPi + CDP-1,2-diisohexadecanoylglycerol in the cytosol. isohexadecanoyl-phosphatidate cytidylyltransferase (EC 2.7.7.41), no gene assigned.
- L-Serine + CDP-1,2-diisohexadecanoylglycerol => CMP + H+ + Diisohexadecanoylphosphatidylserine in the cytosol. isohexadecanoyl-CDPdiacylglycerol-serine O-phosphatidyltransferase (EC 2.7.8.8), no gene assigned.
- Glycerol-3-phosphate + CDP-1,2-diisohexadecanoylglycerol => CMP + Diisohexadecanoylphosphatidylglycerophosphate in the cytosol. isohexadecanoyl-CDPdiacylglycerol:sn-glycerol-3-phosphate 3-phosphatidyltransferase (EC 2.7.8.5), no gene assigned.
- D-glucose-6-phosphate <=> D-fructose-6-phosphate in the cytosol. D-Glucose-6-phosphate ketol-isomerase (EC 5.3.1.9), no gene assigned.
- NADP + trans-1,2-Dihydrobenzene-1,2-diol => NADPH + H+ + Catechol in the cytosol. trans-1,2-dihydrobenzene-1,2-diol:NADP+ oxidoreductase (EC 1.3.1.20), no gene assigned.
- H2O + cellobiose 6-phoshate => D-Glucose + D-glucose-6-phosphate in the cytosol. 6-Phospho-beta-D-glucosyl-(1,4)-D-gluxose glucohydrolase (EC 3.2.1.86), no gene assigned.
- Maltose + Maltohexaose <=> D-Glucose + Maltoheptaose in the cytosol. Amylomaltase (maltohexaose) (EC 2.4.1.25), no gene assigned.
- ATP + D-Glucose => ADP + beta-D-Glucose 6-phosphate in the cytosol. Glucokinase (EC 2.7.1.2), no gene assigned.
- H2O + alpha-Methyl-D-glucoside <=> D-Glucose + Methanol in the cytosol. beta-glucosidase (methyl-alpha-D-glucoside) (EC 3.2.1.21), no gene assigned.
- H2O + beta-Methylglucoside <=> D-Glucose + Methanol in the cytosol. beta-glucosidase (EC 3.2.1.21), no gene assigned.
- H2O + Protein glutamate methyl ester <=> H+ + Methanol + Protein glutamate in the cytosol. Protein-L-glutamate-O4-methyl-ester acylhydrolase (EC 3.1.1.61), no gene assigned.
- S-Adenosyl-L-methionine + Protein glutamate => S-Adenosyl-homocysteine + Protein glutamate methyl ester in the cytosol. S-Adenosyl-L-methionine:protein-L-glutamate O-methyltransferase (EC 2.1.1.80), no gene assigned.
- H2O + Glycerophosphodiester => Alcohol + Glycerol-3-phosphate in the cytosol. Glycerophosphodiester glycerophosphohydrolase (EC 3.1.4.46), no gene assigned.
- H2O + Alcohol + R-S-S-R => 2 RSH + ROOH in the cytosol. thiol-containing-reductant:hydroperoxide oxidoreductase (EC 1.11.1.15), no gene assigned.
- 2 RSH + ROOH <=> H2O + ROH + R-S-S-R in the cytosol. thiol-containing-reductant:hydroperoxide oxidoreductase (EC 1.11.1.15), no gene assigned.
- Glycerol-3-phosphate + 0.1 Palmitoyl-CoA + 0.03 strcoa + 0.03 Myristoyl-CoA + 0.07 fa11coa + 0.17 fa12coa + 0.01 fa1coa + 0.2 fa3coa + 0.34 fa4coa + 0.05 fa6coa <=> CoA + 0.01 1ag3p_BS in the cytosol. G3POA_BS (EC 2.3.1.15), no gene assigned.
- Glycerol-3-phosphate + 0.1 Palmitoyl-CoA + 0.03 strcoa + 0.03 Myristoyl-CoA + 0.07 Iso-C17:0 CoA + 0.17 Anteiso-C17:0 CoA + 0.01 Iso-C14:0 CoA + 0.2 Iso-C15:0 CoA + 0.34 Anteiso-C15:0 CoA + 0.05 Iso-C16:0 CoA <=> CoA + 0.01 1ag3p_BS in the cytosol. glycerol-3-phosphate O-acyltransferase (EC 2.3.1.15), no gene assigned.
- Glycerol-3-phosphate + Dodecanoyl-ACP => ACP + 1-dodecanoyl-sn-glycerol 3-phosphate in the cytosol. glycerol-3-phosphate acyltransferase (C12:0) (EC 2.3.1.15), no gene assigned.
- CoA + Myristoyl-ACP <=> Myristoyl-CoA + ACP in the cytosol. tetradecanoyl-ACP:[acyl-carrier-protein] transferase (EC 2.3.1.1), no gene assigned.
- Glycerol-3-phosphate + Myristoyl-CoA => CoA + 1-tetradecanoyl-sn-glycerol 3-phosphate in the cytosol. myristoyl-glycerol-3-phosphate O-acyltransferase (EC 2.3.1.15), no gene assigned.
- Myristoyl-ACP + 1-tetradecanoyl-sn-glycerol 3-phosphate => ACP + 1,2-ditetradecanoyl-sn-glycerol 3-phosphate in the cytosol. 1-tetradecanoyl-sn-glycerol 3-phosphate O-acyltransferase (n-C14:0) (EC 2.3.1.51), no gene assigned.
- Tetradecenoyl-ACP + 1-tetradec-7-enoyl-sn-glycerol 3-phosphate <=> ACP + 1,2-ditetradec-7-enoyl-sn-glycerol 3-phosphate in the cytosol. 1-tetradec-7-enoyl-sn-glycerol 3-phosphate O-acyltransferase (n-C14:1) (EC 2.3.1.51), no gene assigned.
- Octadecenoyl-ACP + 1-octadec-11-enoyl-sn-glycerol 3-phosphate <=> ACP + 1,2-dioctadec-11-enoyl-sn-glycerol 3-phosphate in the cytosol. 1-octadec-7-enoyl-sn-glycerol 3-phosphate O-acyltransferase (n-C18:1) (EC 2.3.1.51), no gene assigned.
- Glycerol-3-phosphate + Tetradecenoyl-ACP <=> ACP + 1-tetradec-7-enoyl-sn-glycerol 3-phosphate in the cytosol. glycerol-3-phosphate acyltransferase (C14:1) (EC 2.3.1.15), no gene assigned.
- Glycerol-3-phosphate + Octadecenoyl-ACP <=> ACP + 1-octadec-11-enoyl-sn-glycerol 3-phosphate in the cytosol. glycerol-3-phosphate acyltransferase (C18:1) (EC 2.3.1.15), no gene assigned.
- H2O + 1-octadec-11-enoyl-sn-glycerol 3-phosphate => H+ + Glycerol-3-phosphate + octadecenoate in the cytosol. Lysophospholipase L1 (2-acylglycerophosphotidate, n-C18:1) (periplasm) (EC 3.1.1.5), no gene assigned.
- Glycerol-3-phosphate + Myristoyl-ACP => ACP + 1-tetradecanoyl-sn-glycerol 3-phosphate in the cytosol. glycerol-3-phosphate acyltransferase (C14:0) (EC 2.3.1.15), no gene assigned.
- H2O + 1-tetradecanoyl-sn-glycerol 3-phosphate => H+ + Glycerol-3-phosphate + Myristic acid in the cytosol. Lysophospholipase L1 (2-acylglycerophosphotidate, n-C14:0) (periplasm) (EC 3.1.1.5), no gene assigned.
- Glycerol-3-phosphate + Palmitoyl-ACP => ACP + 1-hexadecanoyl-sn-glycerol 3-phosphate in the cytosol. glycerol-3-phosphate acyltransferase (C16:0) (EC 2.3.1.15), no gene assigned.
- Palmitoyl-ACP + 1-hexadecanoyl-sn-glycerol 3-phosphate => ACP + 1,2-dihexadecanoyl-sn-glycerol 3-phosphate in the cytosol. 1-hexadecanoyl-sn-glycerol 3-phosphate O-acyltransferase (n-C16:0) (EC 2.3.1.51), no gene assigned.
- H2O + 1-hexadecanoyl-sn-glycerol 3-phosphate => H+ + Glycerol-3-phosphate + Palmitate in the cytosol. Lysophospholipase L1 (2-acylglycerophosphotidate, n-C16:0) (periplasm) (EC 3.1.1.5), no gene assigned.
- Glycerol-3-phosphate + Hexadecenoyl-ACP => ACP + 1-hexadec-9-enoyl-sn-glycerol 3-phosphate in the cytosol. glycerol-3-phosphate acyltransferase (C16:1) (EC 2.3.1.15), no gene assigned.
- Hexadecenoyl-ACP + 1-hexadec-9-enoyl-sn-glycerol 3-phosphate => ACP + 1,2-dihexadec-9-enoyl-sn-glycerol 3-phosphate in the cytosol. 1-hexadec-7-enoyl-sn-glycerol 3-phosphate O-acyltransferase (n-C16:1) (EC 2.3.1.51), no gene assigned.
- H2O + 1-hexadec-9-enoyl-sn-glycerol 3-phosphate => H+ + Glycerol-3-phosphate + hexadecenoate in the cytosol. Lysophospholipase L1 (2-acylglycerophosphotidate, n-C16:1) (periplasm) (EC 3.1.1.5), no gene assigned.
- Glycerol-3-phosphate + Octadecanoyl-ACP => ACP + 1-octadecanoyl-sn-glycerol 3-phosphate in the cytosol. glycerol-3-phosphate acyltransferase (C18:0) (EC 2.3.1.15), no gene assigned.
- Octadecanoyl-ACP + 1-octadecanoyl-sn-glycerol 3-phosphate => ACP + 1,2-dioctadecanoyl-sn-glycerol 3-phosphate in the cytosol. 1-octadecanoyl-sn-glycerol 3-phosphate O-acyltransferase (n-C18:0) (EC 2.3.1.51), no gene assigned.
- H2O + 1-octadecanoyl-sn-glycerol 3-phosphate => H+ + Glycerol-3-phosphate + ocdca in the cytosol. Lysophospholipase L1 (2-acylglycerophosphotidate, n-C18:0) (periplasm) (EC 3.1.1.5), no gene assigned.
- Glycerol-3-phosphate + Palmitoyl-CoA => CoA + 1-hexadecanoyl-sn-glycerol 3-phosphate in the cytosol. palmitoyl-glycerol-3-phosphate O-acyltransferase (EC 2.3.1.15), no gene assigned.
- Palmitoyl-CoA + 1-hexadecanoyl-sn-glycerol 3-phosphate => CoA + 1,2-dihexadecanoyl-sn-glycerol 3-phosphate in the cytosol. palmitoyl-1-acylglycerol-3-phosphate O-acyltransferase (EC 2.3.1.51), no gene assigned.